reduced_model_ZeLa_P2_Bio145 (LewisLabUCSD/iCHO3K), a genome-scale metabolic model of an organism or community that the file does not name: subsystems with one or two reactions

METHIONINE METABOLISM
- H+ + h2o + o2 + l-methionine <=> ammonium + hydrogen peroxide + 4-methylthio-2-oxobutanoate in the cytosol. GAUGE-R00648, encoded by LOC100753207 or Znf692 or Il4i1.
- h2o + o2 + l-methionine => ammonium + hydrogen peroxide + 2-keto-4-methylthiobutyrate in the cytosol. L-Amino-Acid Oxidase (EC 1.4.3.2), encoded by Il4i1.

PENTOSE AND GLUCURONATE INTERCONVERSIONS
- H+ + NADH + d-ribulose 5-phosphate(2-) <=> NAD+ + d-ribitol 5-phosphate in the cytosol. ribitol 5-phosphate dehydrogenase, no gene assigned.
- NADP+ + xylitol c5h12o5 => H+ + NADPH + aldehydo-d-xylose in the cytosol. xylitol reductase (EC 1.1.1.21, 1.1.1.307), encoded by Akr1b1 or Akr1b8.

GLYCAN AND GLYCOSAMINOGLYCAN METABOLISM
- 4 h2o + hyaluronan => 2 n-acetyl-d-glucosamine + 2 d-glucuronate in the lysosome. Hyaluronidase, encoded by Hyal4 or Hyal3 or Hyal2 or Hyal1.
- 4 h2o + hyaluronan => 2 n-acetyl-d-glucosamine + 2 d-glucuronate in the extracellular space. Hyaluronidase, extracellular, encoded by Hyal4 or Hyal3 or Hyal2 or Hyal1.

ASCORBATE AND ALDARATE METABOLISM
- NADPH + dehydroascorbate => NADP+ + l-ascorbate in the cytosol. dehydroascorbate reductase, encoded by Glrx or Glrx2 or Gsto1.
- 2 reduced glutathione + dehydroascorbate => oxidized glutathione + l-ascorbate in the cytosol. Glutathione dehydrogenase (dehydroascorbate reductase) (EC 1.8.5.1), encoded by Gsto1.

VITAMIN D METABOLISM
- H+ + o2 + NADPH + calciol; (+)-vitamin d3 => h2o + NADP+ + 25-hydroxyvitamin d3 in the cytosol. Vitamin D3 25-hydroxylase (EC 1.14.13.159), encoded by LOC100772751.
- H+ + o2 + NADPH + 25-hydroxyvitamin d3 => h2o + NADP+ + 1-alpha,25-dihydroxyvitamin d3 in the cytosol. 1-alpha hydroxylation of 25-hydroxy vitamin D, encoded by LOC100751280 or LOC100760414.

LIMONENE AND PINENE DEGRADATION
- H+ + o2 + NADPH + limnen c => h2o + NADP+ + perillyl alcohol in the cytosol. cytochrome P450 2C9 (EC 1.14.13.49), encoded by (LOC100754462 or LOC100754177 or LOC100753681) and Por.

AMINO ACID DERIVATIVE
- o2 + 2 n-(omega)-hydroxyarginine <=> 2 l-citrulline + 2 nitric oxide in the cytosol. N-(omega)-Hydroxyarginine,NADPH:oxygen oxidoreductase (nitric-oxide-forming), encoded by LOC100752211 or LOC103158988 or LOC100773531.

FATTY ACID OXIDATION
- h2o + CoA + NAD+ + FAD + pentadecanoyl coenzyme a => acetyl-coa + H+ + NADH + FADH2 + c13:0 fatty acyl-coa in the mitochondrion. Beta oxidation of long chain fatty acid (odd chain), encoded by Acadvl and Hadha and Hadhb.